Transport, Outer Membrane in an organism or community that the file does not name
Subsystem of iECs_1301 (pascalaldo/bigg_models_data), a genome-scale metabolic model of an organism or community that the file does not name. It holds 46 reactions and 24 genes.

- 1,4-alpha-D-glucan [extracellular space] → 1,4-alpha-D-glucan [periplasm]. 1,4-alpha-D-glucan transport via diffusion (extracellular to periplasm) irreversible (EC 2.4.1.161), encoded by ECs5019.
- N-Acetylneuraminate [extracellular space] ⇌ N-Acetylneuraminate [periplasm]. N-acetylneuraminate transport via diffusion (extracellular to periplasm), encoded by ECs5270 or ECs1012 or ECs3104.
- Adenosine [extracellular space] ⇌ Adenosine [periplasm]. adenosine transport via diffusion (extracellular to periplasm), encoded by ECs0464.
- Adenosylcobalamin [extracellular space] + H+ [periplasm] → H+ [cytosol] + Adenosylcobalamin [periplasm]. Adenosylcobalimin transport via ton system (extermal), encoded by ECs4897 and (ECs1752 and ECs3889 and ECs3890).
- aerobactin minus Fe3 [periplasm] + H+ [periplasm] → aerobactin minus Fe3 [extracellular space] + H+ [cytosol]. aerobactin secretion (to extracellular), no gene assigned.
- Aerobactin [extracellular space] + H+ [periplasm] → H+ [cytosol] + Aerobactin [periplasm]. aerobactin transport via ton system (extracellular), no gene assigned.
- Cobinamide [extracellular space] + H+ [periplasm] → Cobinamide [periplasm] + H+ [cytosol]. Cobinamide transport via ton system (extermal), encoded by ECs4897 and (ECs1752 and ECs3889 and ECs3890).
- Cob(I)alamin [extracellular space] + H+ [periplasm] → H+ [cytosol] + Cob(I)alamin [periplasm]. Cob(1)alamin transport via ton system (extermal), encoded by ECs4897 and (ECs1752 and ECs3889 and ECs3890).
- Chloramphenicol [periplasm] + H+ [periplasm] → Chloramphenicol [extracellular space] + H+ [cytosol]. Chloramphenicol transport via TolC system, encoded by ECs0516 and ECs3332 and ECs3923.
- coprogen [extracellular space] + H+ [periplasm] → H+ [cytosol] + coprogen [periplasm]. Coprogen transport via ton system (extracellular), encoded by ECs1480 and (ECs1752 and ECs3889 and ECs3890).
- H+ [extracellular space] + Cu+ [cytosol] → H+ [cytosol] + Cu+ [extracellular space]. copper transport out via proton antiport, encoded by ECs0610 and ECs0611 and ECs0612 and ECs0613.
- Deoxyadenosine [extracellular space] ⇌ Deoxyadenosine [periplasm]. deoxyadenosine transport via diffusion (extracellular to periplasm), encoded by ECs0464.
- Deoxycytidine [extracellular space] ⇌ Deoxycytidine [periplasm]. deoxycytidine transport via diffusion (extracellular to periplasm), encoded by ECs0464.
- Dodecanoate (n-C12:0) [extracellular space] → Dodecanoate (n-C12:0) [periplasm]. Fatty acid (dodecanoate) transport via facilitated irreversible diffusion (extracellular to periplasm), encoded by ECs3227.
- H+ [periplasm] + doxorubicin [periplasm] → H+ [cytosol] + doxorubicin [extracellular space]. Doxorubicin transport via TolC system, encoded by ECs0516 and ECs3332 and ECs3923.
- Deoxyuridine [extracellular space] ⇌ Deoxyuridine [periplasm]. deoxyuridine transport via diffusion (extracellular to periplasm), encoded by ECs0464.
- ferric 2,3-dihydroxybenzoylserine [extracellular space] + H+ [periplasm] → ferric 2,3-dihydroxybenzoylserine [periplasm] + H+ [cytosol]. ferric 2,3-dihydroxybenzoylserine transport via ton system (extracellular), encoded by (ECs0883 and (ECs1752 and ECs3889 and ECs3890)) or (ECs3047 and (ECs1752 and ECs3889 and ECs3890)).
- Fe(III)hydroxamate [extracellular space] + H+ [periplasm] → H+ [cytosol] + Fe(III)hydroxamate [periplasm]. Fe(III)hydroxamine transport via ton system (extracellular), encoded by ECs0154 and (ECs1752 and ECs3889 and ECs3890).
- Ferrichrome [extracellular space] + H+ [periplasm] → H+ [cytosol] + Ferrichrome [periplasm]. ferrichrome transport via ton system (extracellular), encoded by ECs0154 and (ECs1752 and ECs3889 and ECs3890).
- Fe-enterobactin [extracellular space] + H+ [periplasm] → Fe-enterobactin [periplasm] + H+ [cytosol]. Fe-enterobactin transport via ton system (extracellular), encoded by ECs0623 and (ECs1752 and ECs3889 and ECs3890).
- ferroxamine [extracellular space] + H+ [periplasm] → H+ [cytosol] + ferroxamine [periplasm]. ferroxamine transport via ton system (extracellular), encoded by ECs0154 and (ECs1752 and ECs3889 and ECs3890).
- H+ [periplasm] + fusidic acid [periplasm] → H+ [cytosol] + fusidic acid [extracellular space]. Fusidic acid transport via TolC system, encoded by ECs0516 and ECs3332 and ECs3923.
- D-Glucose [extracellular space] → D-Glucose [periplasm]. D-glucose transport via diffusion (extracellular to periplasm) irreversible, encoded by ECs5019.
- Guanine [extracellular space] ⇌ Guanine [periplasm]. Guanine transport via diffusion (extracellular to periplasm), encoded by ECs0464.
- Hexadecanoate (n-C16:0) [extracellular space] → Hexadecanoate (n-C16:0) [periplasm]. Hexadecanoate transport via facilitated irreversible diffusion (extracellular to periplasm), encoded by ECs3227.
- Hexadecenoate (n-C16:1) [extracellular space] → Hexadecenoate (n-C16:1) [periplasm]. Hexadecenoate transport via facilitated irreversible diffusion (extracellular to periplasm), encoded by ECs3227.
- Inosine [extracellular space] ⇌ Inosine [periplasm]. inosine transport via diffusion (extracellular to periplasm), encoded by ECs0464.
- Maltohexaose [extracellular space] → Maltohexaose [periplasm]. maltohexaose transport via diffusion (extracellular to periplasm) irreversible, encoded by ECs5019.
- Maltopentaose [extracellular space] → Maltopentaose [periplasm]. maltopentaoseMaltotriose transport via diffusion (extracellular to periplasm) irreversible, encoded by ECs5019.
- Maltotriose [extracellular space] → Maltotriose [periplasm]. Maltotriose transport via diffusion (extracellular to periplasm) irreversible, encoded by ECs5019.
- Maltotetraose [extracellular space] → Maltotetraose [periplasm]. maltotetraoseMaltotriose transport via diffusion (extracellular to periplasm) irreversible, encoded by ECs5019.
- Maltose [extracellular space] → Maltose [periplasm]. maltoseMaltotriose transport via diffusion (extracellular to periplasm) irreversible, encoded by ECs5019.
- minocycline [periplasm] + H+ [periplasm] → H+ [cytosol] + minocycline [extracellular space]. Minocycline transport via TolC system, encoded by ECs0516 and ECs3332 and ECs3923.
- myo-Inositol hexakisphosphate [extracellular space] → myo-Inositol hexakisphosphate [periplasm]. myo-inositol phosphate transport via diffusion (extracellular to periplasm), no gene assigned.
- octadecanoate (n-C18:0) [extracellular space] → octadecanoate (n-C18:0) [periplasm]. Octadecanoate transport via facilitated irreversible diffusion (extracellular to periplasm), encoded by ECs3227.
- octadecenoate (n-C18:1) [extracellular space] → octadecenoate (n-C18:1) [periplasm]. Octadecenoate (n-C18:1) transport via facilitated irreversible diffusion (extracellular to periplasm), encoded by ECs3227.
- Protoheme [periplasm] → Protoheme [extracellular space]. protoheme transport irreversible out via diffusion (periplasm to extracellular), no gene assigned.
- tetradecanoate (n-C14:0) [extracellular space] → tetradecanoate (n-C14:0) [periplasm]. Tetradecanoate transport via facilitated irreversible diffusion (extracellular to periplasm), encoded by ECs3227.
- tetradecenoate (n-C14:1) [extracellular space] → tetradecenoate (n-C14:1) [periplasm]. Tetradecenoate transport via facilitated irreversible diffusion (extracellular to periplasm), encoded by ECs3227.
- tetracycline [periplasm] + H+ [periplasm] → H+ [cytosol] + tetracycline [extracellular space]. Tetracycline transport via TolC system, encoded by ECs0516 and ECs3332 and ECs3923.
- Uridine [extracellular space] ⇌ Uridine [periplasm]. uridine transport via diffusion (extracellular to periplasm), encoded by ECs0464.
- 4-Hydroxyphenylacetate [extracellular space] ⇌ 4-Hydroxyphenylacetate [periplasm]. 4-hydroxyphenylacetate transport via diffusion (extracellular to periplasm), encoded by ECs0268 or ECs1012 or ompN or ECs3104.
- novobiocin [extracellular space] ⇌ novobiocin [periplasm]. Novobiocin transport via diffusion (extracellular to periplasm), spontaneous (no gene).
- novobiocin [periplasm] + H+ [periplasm] → H+ [cytosol] + novobiocin [extracellular space]. Novobiocin transport via TolC system, encoded by ECs0516 and ECs3332 and ECs3923.
- rifampin [extracellular space] ⇌ rifampin [periplasm]. Rifampin transport via diffusion (extracellular to periplasm), spontaneous (no gene).
- rifampin [periplasm] + H+ [periplasm] → rifampin [extracellular space] + H+ [cytosol]. Rifampin transport via TolC system, encoded by ECs0516 and ECs3332 and ECs3923.